Pathway: Metabolic pathways - Synechocystis sp. PCC 7338 (part 3 of 4)
KEGG pathway synh01100
Organism: Synechocystis sp. PCC 7338 (Prokaryotes > Bacteria > Cyanobacteriota > Synechocystis)
The steps and any description are KEGG's general ones. This genome's genes are matched to them by orthology.
Only part of this genome's gene assignments is listed here.

Deoxyribonucleotide biosynthesis, ADP/GDP/CDP/UDP => dATP/dGTP/dCTP/dUTP (module M00053, partly present):
(8) dUDP <=> dUTP. ATP + dUDP <=> ADP + dUTP (R02331, EC 2.7.4.6). Catalysed by nucleoside-diphosphate kinase: ndk.

Adenine ribonucleotide degradation, AMP => Urate (module M00958, partly present):
(1) AMP <=> IMP. Reaction R00181.
(2) IMP <=> Inosine. IMP + H2O <=> Inosine + Orthophosphate (R01126, EC 3.1.3.5). Catalysed by 5'/3'-nucleotidase: surE (HTZ78_03465), surE (HTZ78_11650); 5'-nucleotidase / UDP-sugar diphosphatase: HTZ78_16780.
(3) From the substrate of step 1: AMP <=> Adenosine. AMP + H2O <=> Adenosine + Orthophosphate (R00183, EC 3.1.3.5). Catalysed by 5'/3'-nucleotidase: surE; 5'-nucleotidase / UDP-sugar diphosphatase: HTZ78_16780.
(4) Adenosine <=> Inosine. Adenosine + H2O <=> Inosine + Ammonia (R01560, EC 3.5.4.4). Catalysed by purine-nucleoside/S-methyl-5'-thioadenosine phosphorylase / adenosine deaminase: pgeF (HTZ78_06105).
(5) Inosine <=> Hypoxanthine. Inosine + Orthophosphate <=> Hypoxanthine + alpha-D-Ribose 1-phosphate (R01863, EC 2.4.2.1). Catalysed by purine-nucleoside/S-methyl-5'-thioadenosine phosphorylase / adenosine deaminase: pgeF.
(6) Hypoxanthine <=> Xanthine. Reaction R01768 or R01769.
(7) Xanthine <=> Urate. Reaction R02103 or R02107.

Phenylalanine biosynthesis, chorismate => phenylpyruvate => phenylalanine (module M00024, partly present):
(1) Chorismate <=> Prephenate (R01715, EC 5.4.99.5). Catalysed by chorismate mutase: aroH (HTZ78_04640).
(2) Prephenate <=> Phenylpyruvate. Prephenate <=> Phenylpyruvate + H2O + CO2 (R01373, EC 4.2.1.51). Catalysed by prephenate dehydratase: pheA (HTZ78_00205).
(3) Phenylpyruvate <=> L-Phenylalanine. L-Phenylalanine + 2-Oxoglutarate <=> Phenylpyruvate + L-Glutamate (R00694, EC 2.6.1.9). Catalysed by histidinol-phosphate aminotransferase: hisC.

GABA (gamma-Aminobutyrate) shunt (module M00027, partly present):
(1) L-Glutamate <=> 4-Aminobutanoate. L-Glutamate <=> 4-Aminobutanoate + CO2 (R00261, EC 4.1.1.15). Catalysed by glutamate decarboxylase: HTZ78_00905.
(2) 4-Aminobutanoate <=> Succinate semialdehyde. Reaction R01648 or R10178.
(3) Succinate semialdehyde <=> Succinate. Succinate semialdehyde + NAD+ + H2O <=> Succinate + NADH + H+ (R00713, EC 1.2.1.16). Catalysed by succinate-semialdehyde dehydrogenase / glutarate-semialdehyde dehydrogenase: HTZ78_10910. Alternatively: Succinate semialdehyde + NADP+ + H2O <=> Succinate + NADPH + H+ (R00714, EC 1.2.1.16, 1.2.1.79). Catalysed by succinate-semialdehyde dehydrogenase / glutarate-semialdehyde dehydrogenase: HTZ78_10910.

NAD biosynthesis, aspartate => quinolinate => NAD (module M00115, partly present):
(1) L-Aspartate <=> Iminoaspartate. L-Aspartate + Oxygen <=> Iminoaspartate + Hydrogen peroxide (R00481, EC 1.4.3.16). Catalysed by L-aspartate oxidase: nadB (HTZ78_07985).
(2) Iminoaspartate <=> Quinolinate. Quinolinate + 2 H2O + Orthophosphate <=> Iminoaspartate + Glycerone phosphate (R04292, EC 2.5.1.72). Catalysed by quinolinate synthase: nadA (HTZ78_07880).
(3) Quinolinate <=> Nicotinate D-ribonucleotide. Nicotinate D-ribonucleotide + Diphosphate + CO2 <=> Quinolinate + 5-Phospho-alpha-D-ribose 1-diphosphate (R03348, EC 2.4.2.19). Catalysed by nicotinate-nucleotide pyrophosphorylase (carboxylating): HTZ78_03775.
(4) Nicotinate D-ribonucleotide <=> Deamino-NAD+. Reaction R03005.
(5) Deamino-NAD+ <=> NAD+. Reaction R00189 or R00257.

Isoleucine biosynthesis, pyruvate => 2-oxobutanoate (module M00535, partly present):
(1) Pyruvate <=> (R)-2-Methylmalate. Reaction R07399.
(2) (R)-2-Methylmalate <=> 2-Methylmaleate. (R)-2-Methylmalate <=> 2-Methylmaleate + H2O (R03896, EC 4.2.1.35). Catalysed by 3-isopropylmalate/(R)-2-methylmalate dehydratase large subunit: leuC; 3-isopropylmalate/(R)-2-methylmalate dehydratase small subunit: leuD.
(3) 2-Methylmaleate <=> D-erythro-3-Methylmalate. 2-Methylmaleate + H2O <=> D-erythro-3-Methylmalate (R03898, EC 4.2.1.35). Catalysed by 3-isopropylmalate/(R)-2-methylmalate dehydratase large subunit: leuC; 3-isopropylmalate/(R)-2-methylmalate dehydratase small subunit: leuD.
(4) D-erythro-3-Methylmalate <=> 2-Oxobutanoate. 2-Oxobutanoate + CO2 + NADH + H+ <=> D-erythro-3-Methylmalate + NAD+ (R00994, EC 1.1.1.85). Catalysed by 3-isopropylmalate dehydrogenase: leuB.

Fatty acid biosynthesis, initiation (module M00082, partly present):
(1) Acetyl-CoA <=> Malonyl-CoA. ATP + Acetyl-CoA + HCO3- <=> ADP + Orthophosphate + Malonyl-CoA (R00742, EC 6.4.1.2). Catalysed by acetyl-CoA carboxylase, biotin carboxylase subunit: accC (HTZ78_10320); acetyl-CoA carboxylase carboxyl transferase subunit alpha: accA (HTZ78_06885); acetyl-CoA carboxylase carboxyl transferase subunit beta: accD (HTZ78_07830); acetyl-CoA carboxylase biotin carboxyl carrier protein: accB (HTZ78_07155).
(2) Malonyl-CoA <=> Malonyl-[acyl-carrier protein]. Malonyl-CoA + Acyl-carrier protein <=> CoA + Malonyl-[acyl-carrier protein] (R01626, EC 2.3.1.39). Catalysed by [acyl-carrier-protein] S-malonyltransferase: fabD (HTZ78_01500).
(3) From the substrate of step 1: Acetyl-CoA <=> Acetyl-[acyl-carrier protein]. Reaction R01624.
(4) Acetyl-[acyl-carrier protein] + Malonyl-[acyl-carrier protein] <=> Acetoacetyl-[acp]. Reaction R04355 (fabF), as in step 1 of module M00083.

Polyamine biosynthesis, arginine => agmatine => putrescine => spermidine (module M00133, partly present):
(1) L-Arginine <=> Agmatine. L-Arginine <=> Agmatine + CO2 (R00566, EC 4.1.1.19). Catalysed by arginine decarboxylase: speA (HTZ78_06340), speA (HTZ78_07890).
(2) Agmatine <=> Putrescine. Agmatine + H2O <=> Putrescine + Urea (R01157, EC 3.5.3.11). Catalysed by agmatinase: speB (HTZ78_16595).
(3) New starting compound: S-Adenosyl-L-methionine <=> S-Adenosylmethioninamine. Reaction R00178.
(4) S-Adenosylmethioninamine + Putrescine <=> Spermidine. Reaction R01920.

Glycogen degradation, glycogen => glucose-6P (module M00855, partly present):
(1) Starch <=> D-Glucose 1-phosphate. Starch + Orthophosphate <=> Amylose + D-Glucose 1-phosphate (R02111, EC 2.4.1.1). Catalysed by glycogen phosphorylase: HTZ78_13375; 4-alpha-glucanotransferase: malQ (HTZ78_00090).
(2) D-Glucose 1-phosphate <=> D-Glucose 6-phosphate (R08639, EC 5.4.2.2). Catalysed by phosphoglucomutase: pgm.

Guanine ribonucleotide degradation, GMP => Urate (module M00959, partly present):
(1) GMP <=> Guanosine. GMP + H2O <=> Guanosine + Orthophosphate (R01227, EC 3.1.3.5). Catalysed by 5'/3'-nucleotidase: surE; 5'-nucleotidase / UDP-sugar diphosphatase: HTZ78_16780.
(2) Guanosine <=> Guanine. Guanosine + Orthophosphate <=> Guanine + alpha-D-Ribose 1-phosphate (R02147, EC 2.4.2.1). Catalysed by purine-nucleoside/S-methyl-5'-thioadenosine phosphorylase / adenosine deaminase: pgeF.
(3) Guanine <=> Xanthine. Reaction R01676.
(4) Xanthine <=> Urate. Reaction R02103 or R02107.

Further reactions:
- 2-Oxoglutarate <=> L-Glutamate. L-Glutamate + NADP+ + H2O <=> 2-Oxoglutarate + Ammonia + NADPH + H+ (R00248, EC 1.4.1.13). Catalysed by glutamate synthase (NADPH) small chain: gltD (HTZ78_17245).
- 7,8-Dihydroneopterin <=> 6-(Hydroxymethyl)-7,8-dihydropterin. 7,8-Dihydroneopterin <=> Glycolaldehyde + 6-(Hydroxymethyl)-7,8-dihydropterin (R03504, EC 4.1.2.25). Catalysed by 7,8-dihydroneopterin aldolase/epimerase/oxygenase: folB (HTZ78_15845).
- 6-(Hydroxymethyl)-7,8-dihydropterin <=> 6-Hydroxymethyl-7,8-dihydropterin diphosphate. ATP + 6-(Hydroxymethyl)-7,8-dihydropterin <=> AMP + 6-Hydroxymethyl-7,8-dihydropterin diphosphate (R03503, EC 2.7.6.3). Catalysed by 2-amino-4-hydroxy-6-hydroxymethyldihydropteridine diphosphokinase: folK (HTZ78_04975).
- 6-(Hydroxymethyl)-7,8-dihydropterin <=> Dihydropteroate. 6-(Hydroxymethyl)-7,8-dihydropterin + 4-Aminobenzoate <=> Dihydropteroate + H2O (R03066, EC 2.5.1.15). Catalysed by dihydropteroate synthase: folP (HTZ78_01470).
- 6-Hydroxymethyl-7,8-dihydropterin diphosphate <=> Dihydropteroate. 6-Hydroxymethyl-7,8-dihydropterin diphosphate + 4-Aminobenzoate <=> Diphosphate + Dihydropteroate (R03067, EC 2.5.1.15). Catalysed by dihydropteroate synthase: folP.
- 5'-Methylthioadenosine <=> S-Methyl-5-thio-D-ribose 1-phosphate. 5'-Methylthioadenosine + Orthophosphate <=> Adenine + S-Methyl-5-thio-D-ribose 1-phosphate (R01402, EC 2.4.2.28). Catalysed by purine-nucleoside/S-methyl-5'-thioadenosine phosphorylase / adenosine deaminase: pgeF.
- S-Methyl-5-thio-D-ribose 1-phosphate <=> S-Methyl-5-thio-D-ribulose 1-phosphate (R04420, EC 5.3.1.23). Catalysed by methylthioribose-1-phosphate isomerase: mtnA (HTZ78_02480).
- 15-cis-Phytoene <=> 15,9'-dicis-Phytofluene. 15-cis-Phytoene + Plastoquinone <=> 15,9'-dicis-Phytofluene + Plastoquinol (R09653, EC 1.3.5.5). Catalysed by 15-cis-phytoene desaturase: pds (HTZ78_10745).
- 15,9'-dicis-Phytofluene <=> 9,15,9'-tricis-zeta-Carotene. 15,9'-dicis-Phytofluene + Plastoquinone <=> 9,15,9'-tricis-zeta-Carotene + Plastoquinol (R09654, EC 1.3.5.5). Catalysed by 15-cis-phytoene desaturase: pds.
- 9,9'-dicis-zeta-Carotene <=> 7,9,9'-tricis-Neurosporene. 9,9'-dicis-zeta-Carotene + Quinone <=> 7,9,9'-tricis-Neurosporene + Hydroquinone (R09656, EC 1.3.5.6). Catalysed by zeta-carotene desaturase: zds (HTZ78_03750).
- 7,9,9'-tricis-Neurosporene <=> 7,9,7',9'-tetracis-Lycopene. 7,9,9'-tricis-Neurosporene + Quinone <=> 7,9,7',9'-tetracis-Lycopene + Hydroquinone (R09658, EC 1.3.5.6). Catalysed by zeta-carotene desaturase: zds.
- 7,9,7',9'-tetracis-Lycopene <=> Lycopene (R07512, EC 5.2.1.13). Catalysed by prolycopene isomerase: crtH (HTZ78_10065).
- all-trans-Phytofluene <=> all-trans-zeta-Carotene. all-trans-Phytofluene + Acceptor <=> all-trans-zeta-Carotene + Reduced acceptor (R04787, EC 1.3.5.5). Catalysed by 15-cis-phytoene desaturase: pds.
- all-trans-zeta-Carotene <=> all-trans-Neurosporene. all-trans-zeta-Carotene + Reduced acceptor + Oxygen <=> all-trans-Neurosporene + 2 H2O + Acceptor (R04798, EC 1.3.5.6). Catalysed by zeta-carotene desaturase: zds.
- all-trans-Neurosporene <=> Lycopene. all-trans-Neurosporene + Reduced acceptor + Oxygen <=> Lycopene + Acceptor + 2 H2O (R04800, EC 1.3.5.6). Catalysed by zeta-carotene desaturase: zds.
- 2-Phospho-D-glycerate <=> Phosphoenolpyruvate. 2-Phospho-D-glycerate <=> Phosphoenolpyruvate + H2O (R00658, EC 4.2.1.11). Catalysed by enolase 1/2/3: eno (HTZ78_06855).
- Phosphoenolpyruvate <=> Pyruvate. ATP + Pyruvate <=> ADP + Phosphoenolpyruvate (R00200, EC 2.7.1.40). Catalysed by pyruvate kinase: pyk (HTZ78_04605), pyk (HTZ78_13485).
- Dolichyl phosphate D-mannose + [Protein]-L-serine <=> (Man)1 (Ser/Thr)1. Dolichyl phosphate D-mannose + [Protein]-L-serine <=> Dolichyl phosphate + G13027 (R07620, EC 2.4.1.109). Catalysed by dolichyl-phosphate-mannose-protein mannosyltransferase: HTZ78_09190.
- 5-Oxopentanoate <=> Glutarate. 5-Oxopentanoate + NAD+ + H2O <=> Glutarate + NADH + H+ (R02401, EC 1.2.1.20). Catalysed by succinate-semialdehyde dehydrogenase / glutarate-semialdehyde dehydrogenase: HTZ78_10910.
- (S)-2-Hydroxyglutarate <=> 2-Oxoglutarate. (S)-2-Hydroxyglutarate + Quinone <=> 2-Oxoglutarate + Hydroquinone (R12217, EC 1.1.5.13). Catalysed by (S)-2-hydroxyglutarate dehydrogenase: lhgO (HTZ78_06020).
- Isochorismate <=> 2-Succinyl-5-enolpyruvyl-6-hydroxy-3-cyclohexene-1-carboxylate. Isochorismate + 2-Oxoglutarate <=> 2-Succinyl-5-enolpyruvyl-6-hydroxy-3-cyclohexene-1-carboxylate + CO2 (R08165, EC 2.2.1.9). Catalysed by 2-succinyl-5-enolpyruvyl-6-hydroxy-3-cyclohexene-1-carboxylate synthase: menD (HTZ78_16280).
- 2-Succinylbenzoyl-CoA <=> 1,4-Dihydroxy-2-naphthoyl-CoA. 2-Succinylbenzoyl-CoA <=> 1,4-Dihydroxy-2-naphthoyl-CoA + H2O (R07263, EC 4.1.3.36). Catalysed by naphthoate synthase: menB (HTZ78_14045).
- 1,4-Dihydroxy-2-naphthoyl-CoA <=> 1,4-Dihydroxy-2-naphthoate. 1,4-Dihydroxy-2-naphthoyl-CoA + H2O <=> 1,4-Dihydroxy-2-naphthoate + CoA (R07262, EC 3.1.2.28). Catalysed by 1,4-dihydroxy-2-naphthoyl-CoA hydrolase: HTZ78_02270.
- 2-Carboxy-1,4-naphthoquinone + Phytyl diphosphate <=> 2-Phytyl-1,4-naphthoquinone. Phytyl diphosphate + 2-Carboxy-1,4-naphthoquinone <=> 2-Phytyl-1,4-naphthoquinone + Diphosphate + CO2 (R12255, EC 2.5.1.130). Catalysed by 2-carboxy-1,4-naphthoquinone phytyltransferase: menA (HTZ78_00705).
- Demethylphylloquinol <=> Phylloquinol. Demethylphylloquinol + S-Adenosyl-L-methionine <=> Phylloquinol + S-Adenosyl-L-homocysteine (R04994, EC 2.1.1.329). Catalysed by demethylphylloquinol methyltransferase: ubiE (HTZ78_13810).
- UDP-N-acetyl-alpha-D-glucosamine <=> UDP-3-O-(3-hydroxytetradecanoyl)-N-acetylglucosamine. (3R)-3-Hydroxytetradecanoyl-[acyl-carrier protein] + UDP-N-acetyl-alpha-D-glucosamine <=> Acyl-carrier protein + UDP-3-O-(3-hydroxytetradecanoyl)-N-acetylglucosamine (R04567, EC 2.3.1.129). Catalysed by UDP-N-acetylglucosamine acyltransferase: lpxA (HTZ78_16150).
- UDP-3-O-(3-hydroxytetradecanoyl)-N-acetylglucosamine <=> UDP-3-O-(3-hydroxytetradecanoyl)-D-glucosamine. UDP-3-O-(3-hydroxytetradecanoyl)-N-acetylglucosamine + H2O <=> UDP-3-O-(3-hydroxytetradecanoyl)-D-glucosamine + Acetate (R04587, EC 3.5.1.108). Catalysed by UDP-3-O-[3-hydroxymyristoyl] N-acetylglucosamine deacetylase: lpxC (HTZ78_07410).
- UDP-3-O-(3-hydroxytetradecanoyl)-D-glucosamine <=> UDP-2,3-bis(3-hydroxytetradecanoyl)glucosamine. UDP-3-O-(3-hydroxytetradecanoyl)-D-glucosamine + (3R)-3-Hydroxytetradecanoyl-[acyl-carrier protein] <=> UDP-2,3-bis(3-hydroxytetradecanoyl)glucosamine + Acyl-carrier protein (R04550, EC 2.3.1.191). Catalysed by UDP-3-O-[3-hydroxymyristoyl] glucosamine N-acyltransferase: lpxD (HTZ78_07670).
- UDP-2,3-bis(3-hydroxytetradecanoyl)glucosamine + Lipid X <=> Lipid A disaccharide. UDP-2,3-bis(3-hydroxytetradecanoyl)glucosamine + Lipid X <=> UDP + Lipid A disaccharide (R04606, EC 2.4.1.182). Catalysed by lipid-A-disaccharide synthase: lpxB (HTZ78_15800).
- 2-Phosphoglycolate <=> Glycolate. 2-Phosphoglycolate + H2O <=> Glycolate + Orthophosphate (R01334, EC 3.1.3.18). Catalysed by phosphoglycolate phosphatase: HTZ78_00880, HTZ78_11355, HTZ78_13440.
- Glycolate + Oxygen <=> Glyoxylate + Hydrogen peroxide (R00475, EC 1.1.3.15). Catalysed by glycolate dehydrogenase FAD-linked subunit: glcD (HTZ78_07130); glycolate dehydrogenase iron-sulfur subunit: HTZ78_11020.
- GTP <=> 2,5-Diamino-6-(5-phospho-D-ribosylamino)pyrimidin-4(3H)-one. GTP + 4 H2O <=> Formate + 2,5-Diamino-6-(5-phospho-D-ribosylamino)pyrimidin-4(3H)-one + 2 Orthophosphate (R00425, EC 3.5.4.25). Catalysed by 3,4-dihydroxy 2-butanone 4-phosphate synthase / GTP cyclohydrolase II: ribA (HTZ78_10500).
- 2,5-Diamino-6-(5-phospho-D-ribosylamino)pyrimidin-4(3H)-one <=> 5-Amino-6-(5'-phosphoribosylamino)uracil. 2,5-Diamino-6-(5-phospho-D-ribosylamino)pyrimidin-4(3H)-one + H2O <=> 5-Amino-6-(5'-phosphoribosylamino)uracil + Ammonia (R03459, EC 3.5.4.26). Catalysed by diaminohydroxyphosphoribosylaminopyrimidine deaminase / 5-amino-6-(5-phosphoribosylamino)uracil reductase: ribD (HTZ78_02025).
- 5-Amino-6-(5'-phosphoribosylamino)uracil <=> 5-Amino-6-(5'-phospho-D-ribitylamino)uracil. 5-Amino-6-(5'-phospho-D-ribitylamino)uracil + NADP+ <=> 5-Amino-6-(5'-phosphoribosylamino)uracil + NADPH + H+ (R03458, EC 1.1.1.193). Catalysed by diaminohydroxyphosphoribosylaminopyrimidine deaminase / 5-amino-6-(5-phosphoribosylamino)uracil reductase: ribD.
- D-Ribulose 5-phosphate <=> L-3,4-Dihydroxybutan-2-one 4-phosphate. D-Ribulose 5-phosphate <=> L-3,4-Dihydroxybutan-2-one 4-phosphate + Formate (R07281, EC 4.1.99.12). Catalysed by 3,4-dihydroxy 2-butanone 4-phosphate synthase / GTP cyclohydrolase II: ribA.
- 6,7-Dimethyl-8-(D-ribityl)lumazine <=> Riboflavin. 2 6,7-Dimethyl-8-(D-ribityl)lumazine <=> Riboflavin + 5-Amino-6-(1-D-ribitylamino)uracil (R00066, EC 2.5.1.9). Catalysed by riboflavin synthase: ribE (HTZ78_08805).
- 1-Deoxy-D-xylulose 5-phosphate + Iminoglycine + Thiocarboxy-[sulfur-carrier protein] <=> 2-[(2R,5Z)-2-Carboxy-4-methylthiazol-5(2H)-ylidene]ethyl phosphate. 1-Deoxy-D-xylulose 5-phosphate + Iminoglycine + Thiocarboxy-[sulfur-carrier protein] <=> 2-[(2R,5Z)-2-Carboxy-4-methylthiazol-5(2H)-ylidene]ethyl phosphate + Sulfur-carrier protein + 2 H2O (R10247, EC 2.8.1.10). Catalysed by thiazole synthase: thiO (HTZ78_05265).
- Aminoimidazole ribotide <=> 4-Amino-2-methyl-5-(phosphooxymethyl)pyrimidine. Aminoimidazole ribotide + S-Adenosyl-L-methionine <=> 4-Amino-2-methyl-5-(phosphooxymethyl)pyrimidine + 5'-Deoxyadenosine + L-Methionine + Formate + CO (R03472, EC 4.1.99.17). Catalysed by phosphomethylpyrimidine synthase: thiC (HTZ78_05575).
- L-Aspartate 4-semialdehyde <=> (2S,4S)-4-Hydroxy-2,3,4,5-tetrahydrodipicolinate. L-Aspartate 4-semialdehyde + Pyruvate <=> (2S,4S)-4-Hydroxy-2,3,4,5-tetrahydrodipicolinate + H2O (R10147, EC 4.3.3.7). Catalysed by 4-hydroxy-tetrahydrodipicolinate synthase: dapA (HTZ78_17160).
- meso-2,6-Diaminoheptanedioate <=> L-Lysine. meso-2,6-Diaminoheptanedioate <=> L-Lysine + CO2 (R00451, EC 4.1.1.20). Catalysed by diaminopimelate decarboxylase: lysA (HTZ78_09285).
- D-Glucuronate <=> L-Gulonate. L-Gulonate + NADP+ <=> D-Glucuronate + NADPH + H+ (R01481, EC 1.1.1.2). Catalysed by alcohol dehydrogenase (NADP+): HTZ78_01375.
- L-Homocysteine <=> L-Methionine. 5-Methyltetrahydrofolate + L-Homocysteine <=> Tetrahydrofolate + L-Methionine (R00946, EC 2.1.1.13). Catalysed by 5-methyltetrahydrofolate--homocysteine methyltransferase: metH (HTZ78_02215).
- (Z)-But-2-ene-1,2,3-tricarboxylate <=> (2S,3R)-3-Hydroxybutane-1,2,3-tricarboxylate. (2S,3R)-3-Hydroxybutane-1,2,3-tricarboxylate <=> (Z)-But-2-ene-1,2,3-tricarboxylate + H2O (R04425, EC 4.2.1.99). Catalysed by aconitate hydratase 2 / 2-methylisocitrate dehydratase: acnB.
- L-Leucine <=> 4-Methyl-2-oxopentanoate. L-Leucine + 2-Oxoglutarate <=> 4-Methyl-2-oxopentanoate + L-Glutamate (R01090, EC 2.6.1.42). Catalysed by branched-chain amino acid aminotransferase: HTZ78_09930.
- Anthraniloyl-CoA <=> 2-Methylquinolin-4-ol. Anthraniloyl-CoA + 2 Malonyl-CoA <=> 2-Methylquinolin-4-ol + 3 CO2 + 3 CoA (R12049, EC 2.3.1.-). Catalysed by acyl carrier protein: acpP (HTZ78_10460).
- Indoleglycerol phosphate <=> Indole. Indoleglycerol phosphate <=> Indole + D-Glyceraldehyde 3-phosphate (R02340, EC 4.2.1.20). Catalysed by tryptophan synthase alpha chain: trpA; tryptophan synthase beta chain: trpB.
- 3-Methyl-2-oxobutanoic acid <=> 2-Dehydropantoate. 5,10-Methylenetetrahydrofolate + 3-Methyl-2-oxobutanoic acid + H2O <=> Tetrahydrofolate + 2-Dehydropantoate (R01226, EC 2.1.2.11). Catalysed by 3-methyl-2-oxobutanoate hydroxymethyltransferase: panB (HTZ78_12620).
- Pantetheine 4'-phosphate <=> Dephospho-CoA. ATP + Pantetheine 4'-phosphate <=> Diphosphate + Dephospho-CoA (R03035, EC 2.7.7.3). Catalysed by pantetheine-phosphate adenylyltransferase: coaD (HTZ78_03275).
- Acetyl phosphate <=> Acetyl-CoA. Acetyl-CoA + Orthophosphate <=> CoA + Acetyl phosphate (R00230, EC 2.3.1.8). Catalysed by phosphate acetyltransferase: pta (HTZ78_14460).
- Acetate <=> Acetyl-CoA. ATP + Acetate + CoA <=> AMP + Diphosphate + Acetyl-CoA (R00235, EC 6.2.1.1). Catalysed by acetyl-CoA synthetase: acs (HTZ78_06650).
- 10-Formyltetrahydrofolate <=> 5,10-Methenyltetrahydrofolate. 5,10-Methenyltetrahydrofolate + H2O <=> 10-Formyltetrahydrofolate + H+ (R01655, EC 3.5.4.9). Catalysed by methylenetetrahydrofolate dehydrogenase (NADP+) / methenyltetrahydrofolate cyclohydrolase: folD (HTZ78_10245).
- 5,10-Methenyltetrahydrofolate <=> 5,10-Methylenetetrahydrofolate. 5,10-Methylenetetrahydrofolate + NADP+ <=> 5,10-Methenyltetrahydrofolate + NADPH (R01220, EC 1.5.1.5). Catalysed by methylenetetrahydrofolate dehydrogenase (NADP+) / methenyltetrahydrofolate cyclohydrolase: folD.
- Pyridoxine phosphate <=> Pyridoxal phosphate. Pyridoxine phosphate + Oxygen <=> Hydrogen peroxide + Pyridoxal phosphate (R00278, EC 1.4.3.5). Catalysed by pyridoxamine 5'-phosphate oxidase: pdxH (HTZ78_11205).
- Thiamin monophosphate <=> Thiamine. Thiamin monophosphate + H2O <=> Thiamine + Orthophosphate (R02135, EC 3.1.3.100). Catalysed by ribosome biogenesis GTPase / thiamine phosphate phosphatase: rsgA (HTZ78_17090).
- Orotidine 5'-phosphate <=> UMP. Orotidine 5'-phosphate <=> UMP + CO2 (R00965, EC 4.1.1.23). Catalysed by orotidine-5'-phosphate decarboxylase: pyrF (HTZ78_16480).
- 5-Amino-6-(1-D-ribitylamino)uracil <=> 5-Amino-5-(4-hydroxybenzyl)-6-(D-ribitylimino)-5,6-dihydrouracil. 5-Amino-6-(1-D-ribitylamino)uracil + L-Tyrosine + S-Adenosyl-L-methionine <=> 5-Amino-5-(4-hydroxybenzyl)-6-(D-ribitylimino)-5,6-dihydrouracil + Iminoglycine + L-Methionine + 5'-Deoxyadenosine (R12161, EC 2.5.1.147). Catalysed by 5-amino-6-(D-ribitylamino)uracil---L-tyrosine 4-hydroxyphenyl transferase: cofH (HTZ78_13845).
- 7,8-Diaminononanoate <=> Dethiobiotin. ATP + 7,8-Diaminononanoate + CO2 <=> ADP + Orthophosphate + Dethiobiotin (R03182, EC 6.3.3.3). Catalysed by dethiobiotin synthetase: bioD.
- Starch <=> Maltodextrin. Starch + n H2O <=> (n+1) Maltodextrin (R11261, EC 3.2.1.68). Catalysed by isoamylase: glgX (HTZ78_05650), glgX (HTZ78_14750).
- L-Threonine <=> 2-Oxobutanoate. L-Threonine <=> 2-Oxobutanoate + Ammonia (R00996, EC 4.3.1.19). Catalysed by threonine dehydratase: ilvA (HTZ78_13325).
- 7,8-Dihydroneopterin 3'-triphosphate <=> 6-Pyruvoyltetrahydropterin. 7,8-Dihydroneopterin 3'-triphosphate <=> 6-Pyruvoyltetrahydropterin + Triphosphate (R04286, EC 4.2.3.12). Catalysed by 6-pyruvoyltetrahydropterin/6-carboxytetrahydropterin synthase: queD.
- L-Serine <=> O-Acetyl-L-serine. L-Serine + Acetyl-CoA <=> O-Acetyl-L-serine + CoA (R00586, EC 2.3.1.30). Catalysed by serine O-acetyltransferase: cysE (HTZ78_11995).
- dTMP <=> dTDP. ATP + dTMP <=> ADP + dTDP (R02094, EC 2.7.4.9). Catalysed by dTMP kinase: tmk (HTZ78_07795).
- dTDP <=> dTTP. ATP + dTDP <=> ADP + dTTP (R02093, EC 2.7.4.6). Catalysed by nucleoside-diphosphate kinase: ndk.
- (2R)-3-Sulfolactate <=> 3-Sulfopyruvate. (2R)-3-Sulfolactate + NAD+ <=> 3-Sulfopyruvate + NADH + H+ (R07136, EC 1.1.1.37). Catalysed by malate dehydrogenase: mdh.
- Sedoheptulose 7-phosphate <=> D-glycero-beta-D-manno-Heptose 7-phosphate (R05645, EC 5.3.1.28). Catalysed by D-sedoheptulose 7-phosphate isomerase: gmhA (HTZ78_03215).
- L-Tyrosine <=> 3-(4-Hydroxyphenyl)pyruvate. L-Tyrosine + 2-Oxoglutarate <=> 3-(4-Hydroxyphenyl)pyruvate + L-Glutamate (R00734, EC 2.6.1.9). Catalysed by histidinol-phosphate aminotransferase: hisC.
- L-Aspartate <=> beta-Alanine. L-Aspartate <=> beta-Alanine + CO2 (R00489, EC 4.1.1.15). Catalysed by glutamate decarboxylase: HTZ78_00905.
- O-Phospho-L-homoserine <=> L-Threonine. O-Phospho-L-homoserine + H2O <=> L-Threonine + Orthophosphate (R01466, EC 4.2.3.1). Catalysed by threonine synthase: HTZ78_12125.
- GTP <=> (8S)-3',8-Cyclo-7,8-dihydroguanosine 5'-triphosphate. GTP + S-Adenosyl-L-methionine + Reduced acceptor <=> (8S)-3',8-Cyclo-7,8-dihydroguanosine 5'-triphosphate + 5'-Deoxyadenosine + L-Methionine + Acceptor (R09394, EC 4.1.99.22). Catalysed by GTP 3',8-cyclase: moaA (HTZ78_11080).
- (8S)-3',8-Cyclo-7,8-dihydroguanosine 5'-triphosphate <=> Precursor Z. (8S)-3',8-Cyclo-7,8-dihydroguanosine 5'-triphosphate + H2O <=> Precursor Z + Diphosphate (R11372, EC 4.6.1.17). Catalysed by cyclic pyranopterin monophosphate synthase: moaC (HTZ78_11075).
- L-Serine <=> Pyruvate. L-Serine <=> Pyruvate + Ammonia (R00220, EC 4.3.1.19). Catalysed by threonine dehydratase: ilvA.
- L-Histidine <=> Hercynine. L-Histidine + 3 S-Adenosyl-L-methionine + H+ <=> Hercynine + 3 S-Adenosyl-L-homocysteine (R01169, EC 2.1.1.44). Catalysed by L-histidine Nalpha-methyltransferase: egtD (HTZ78_16470).
- Decaprenol phosphate + UDP-N-acetyl-D-glucosamine <=> GlcNAc-pyrophosphoryldecaprenol. UDP-N-acetyl-D-glucosamine + Decaprenol phosphate <=> UMP + GlcNAc-pyrophosphoryldecaprenol (R12075, EC 2.7.8.35). Catalysed by UDP-GlcNAc:undecaprenyl-phosphate/decaprenyl-phosphate GlcNAc-1-phosphate transferase: HTZ78_04575.
- GDP-mannose <=> GDP-4-dehydro-6-deoxy-D-mannose. GDP-mannose <=> GDP-4-dehydro-6-deoxy-D-mannose + H2O (R00888, EC 4.2.1.47). Catalysed by GDPmannose 4,6-dehydratase: gmd (HTZ78_06360).
- UDP-alpha-D-galactose <=> UDP-glucose. UDP-glucose <=> UDP-alpha-D-galactose (R00291, EC 5.1.3.2). Catalysed by UDP-glucose 4-epimerase: galE (HTZ78_08085).
- (S)-1-Pyrroline-5-carboxylate <=> L-Proline. L-Proline + NAD+ <=> (S)-1-Pyrroline-5-carboxylate + NADH + H+ (R01248, EC 1.5.1.2). Catalysed by pyrroline-5-carboxylate reductase: proC.
- Sedoheptulose 7-phosphate <=> D-glycero-alpha-D-manno-Heptose 7-phosphate (R09769, EC 5.3.1.28). Catalysed by D-sedoheptulose 7-phosphate isomerase: gmhA.
- L-Arogenate <=> L-Tyrosine. L-Arogenate + NADP+ <=> L-Tyrosine + CO2 + NADPH + H+ (R00733, EC 1.3.1.78). Catalysed by arogenate dehydrogenase (NADP+): HTZ78_08135.
- L-Arogenate <=> L-Phenylalanine. L-Arogenate <=> L-Phenylalanine + H2O + CO2 (R00691, EC 4.2.1.51). Catalysed by prephenate dehydratase: pheA.
- N-Acylsphingosine <=> Glucosylceramide. UDP-glucose + N-Acylsphingosine <=> UDP + Glucosylceramide (R01497, EC 2.4.1.80). Catalysed by ceramide glucosyltransferase: hpnI (HTZ78_08465).
- gamma-L-Glutamyl-L-cysteine <=> Glutathione. ATP + gamma-L-Glutamyl-L-cysteine + Glycine <=> ADP + Orthophosphate + Glutathione (R00497, EC 6.3.2.3). Catalysed by glutathione synthase: gshB (HTZ78_14055).
- UDP-N-acetyl-alpha-D-glucosamine <=> UDP-N-acetyl-D-mannosamine (R00420, EC 5.1.3.14). Catalysed by UDP-N-acetylglucosamine 2-epimerase (non-hydrolysing): wecB (HTZ78_04630).
- Ubiquinone + NADH + H+ => Ubiquinol + NAD+. Ubiquinone + NADH + H+ + 4 H+ <=> Ubiquinol + NAD+ + 4 H+ (R11945, EC 7.1.1.2). Catalysed by NAD(P)H-quinone oxidoreductase subunit 1: nuoH (HTZ78_10390); NAD(P)H-quinone oxidoreductase subunit 3: ndhC (HTZ78_12120); NAD(P)H-quinone oxidoreductase subunit 4L: nuoK (HTZ78_10405); NAD(P)H-quinone oxidoreductase subunit 5: HTZ78_12880; NAD(P)H-quinone oxidoreductase subunit H: HTZ78_06610; NAD(P)H-quinone oxidoreductase subunit I: ndhI (HTZ78_10395); NAD(P)H-quinone oxidoreductase subunit J: HTZ78_12110; NAD(P)H-quinone oxidoreductase subunit K: HTZ78_12115; NAD(P)H-quinone oxidoreductase subunit L: ndhL (HTZ78_13310); NAD(P)H-quinone oxidoreductase subunit M: ndhM (HTZ78_15825).
- Plastoquinone + H2O => Plastoquinol + Oxygen. 2 H2O + 2 Plastoquinone + 4 hn <=> Oxygen + 2 Plastoquinol (R09503, EC 1.10.3.9). Catalysed by photosystem II P680 reaction center D1 protein: psbA (HTZ78_03470), psbA (HTZ78_06345), psbA (HTZ78_15610); photosystem II P680 reaction center D2 protein: psbD (HTZ78_16415), psbD (HTZ78_17055).
- Reduced plastocyanin + Oxidized ferredoxin => Oxidized plastocyanin + Reduced ferredoxin. Reduced plastocyanin + Oxidized ferredoxin + hn <=> Oxidized plastocyanin + Reduced ferredoxin (R09542, EC 1.97.1.12). Catalysed by photosystem I P700 chlorophyll a apoprotein A1: psaA (HTZ78_12890); photosystem I P700 chlorophyll a apoprotein A2: psaB (HTZ78_12895); photosystem I iron-sulfur center: psaC (HTZ78_08855).
- 2-Oxoadipate <=> Glutaryl-CoA. 2-Oxoadipate + CoA + NAD+ <=> Glutaryl-CoA + CO2 + NADH + H+ (R01933, EC 1.2.1.-). Catalysed by dihydrolipoyl dehydrogenase: lpdA.
- Malonyl-[acyl-carrier protein] + Hexadecanoyl-[acp] <=> 3-Oxostearoyl-[acp]. Hexadecanoyl-[acp] + Malonyl-[acyl-carrier protein] <=> 3-Oxostearoyl-[acp] + Acyl-carrier protein + CO2 (R07762, EC 2.3.1.179). Catalysed by 3-oxoacyl-[acyl-carrier-protein] synthase II: fabF.
- (3R)-3-Hydroxyoctadecanoyl-[acyl-carrier protein] <=> (2E)-Octadecenoyl-[acp]. (3R)-3-Hydroxyoctadecanoyl-[acyl-carrier protein] <=> (2E)-Octadecenoyl-[acp] + H2O (R07764, EC 2.3.1.-, 4.2.1.-). Catalysed by 3-hydroxyacyl-[acyl-carrier-protein] dehydratase: fabZ.
- (2E)-Octadecenoyl-[acp] <=> Octadecanoyl-[acyl-carrier protein]. (2E)-Octadecenoyl-[acp] + NADH + H+ <=> Octadecanoyl-[acyl-carrier protein] + NAD+ (R07765, EC 1.3.1.9). Catalysed by enoyl-[acyl-carrier protein] reductase I: fabI.
- Octanoic acid <=> [Lipoyl-carrier protein E2]-N6-octanoyl-L-lysine. ATP + Octanoic acid + Lipoyl-carrier protein E2 <=> [Lipoyl-carrier protein E2]-N6-octanoyl-L-lysine + AMP + Diphosphate (R12429, EC 6.3.1.20). Catalysed by lipoate---protein ligase: HTZ78_00685.
- (R)-3-Hydroxybutanoyl-CoA <=> Poly-beta-hydroxybutyrate. n (R)-3-Hydroxybutanoyl-CoA <=> Poly-beta-hydroxybutyrate + n CoA (R04254, EC 2.3.1.304). Catalysed by poly[(R)-3-hydroxyalkanoate] polymerase subunit PhaE: phaE (HTZ78_12850).
- Propanoyl-CoA <=> Propanoyl phosphate. Propanoyl-CoA + Orthophosphate <=> Propanoyl phosphate + CoA (R00921, EC 2.3.1.8). Catalysed by phosphate acetyltransferase: pta.
- 2,5-Dichloro-4-oxohex-2-enedioate <=> 2,5-Dichloro-carboxymethylenebut-2-en-4-olide. 2,5-Dichloro-carboxymethylenebut-2-en-4-olide + H2O <=> 2,5-Dichloro-4-oxohex-2-enedioate (R06835, EC 3.1.1.45). Catalysed by carboxymethylenebutenolidase: HTZ78_00965.
- L-Glutamate <=> L-Glutamine. L-Glutamine + H2O <=> L-Glutamate + Ammonia (R00256, EC 3.5.1.2, 6.3.5.5). Catalysed by carbamoyl-phosphate synthase large subunit: carB; carbamoyl-phosphate synthase small subunit: carA; phosphoribosylformylglycinamidine synthase subunit PurQ / glutaminase: purQ.
- 2-Oxoglutarate <=> L-Glutamate. 2 L-Glutamate + NADP+ <=> L-Glutamine + 2-Oxoglutarate + NADPH + H+ (R00114, EC 1.4.1.13). Catalysed by glutamate synthase (NADPH) small chain: gltD.
- L-Glutamate <=> (S)-1-Pyrroline-5-carboxylate. (S)-1-Pyrroline-5-carboxylate + NAD+ + 2 H2O <=> L-Glutamate + NADH + H+ (R00707, EC 1.2.1.88). Catalysed by RHH-type transcriptional regulator, proline utilization regulon repressor / proline dehydrogenase / delta 1-pyrroline-5-carboxylate dehydrogenase: pruA.
- L-erythro-4-Hydroxyglutamate <=> L-1-Pyrroline-3-hydroxy-5-carboxylate. L-1-Pyrroline-3-hydroxy-5-carboxylate + NAD+ + 2 H2O <=> L-erythro-4-Hydroxyglutamate + NADH + H+ (R04444, EC 1.2.1.88). Catalysed by RHH-type transcriptional regulator, proline utilization regulon repressor / proline dehydrogenase / delta 1-pyrroline-5-carboxylate dehydrogenase: pruA.
